1018 (emmaatlls/git_repository_emma): Purine metabolism (De novo)
Organism: an organism or community that the file does not name
3 reactions and 4 genes.
The model file names no subsystems; reactions are grouped by the subsystem or pathway that their identifiers have in BiGG, VMH, KEGG or MetaCyc, so a group may be only a fragment of its pathway.

1. Phosphoribosylamine---glycine ligase (PPRGL), EC 6.3.4.13
   ATP + Glycine + 5-Phospho-beta-D-ribosylamine <-> ADP + N1-(5-Phospho-D-ribosyl)glycinamide + H+ + Phosphate  (cytosol)
   Genes: ALHEKM_03443
   KEGG R04144; MetaNetX MNXR103139

2. Phosphoribosylformylglycinamidine cyclo-ligase (PRFGCL), EC 6.3.3.1
   ATP + 2-(Formamido)-N1-(5-phospho-D-ribosyl)acetamidine -> ADP + 5-amino-1-(5-phospho-D-ribosyl)imidazole + Phosphate + H+  (cytosol)
   Genes: ALHEKM_02217
   Rhea 23032, 23033; MetaNetX MNXR138720

3. Phosphoribosylaminoimidazole carboxylase  ATP dependent (AIRC1)
   5-amino-1-(5-phospho-D-ribosyl)imidazole + ATP + CO2 + H2O -> 5-amino-1-(5-phospho-D-ribosyl)imidazole-4-carboxylate + ADP + 2 H+ + Phosphate  (cytosol)
   Genes: ALHEKM_06111 or (ALHEKM_06110 and ALHEKM_06111)
   MetaNetX MNXR95643

Genes: ALHEKM_06111, ALHEKM_06110, ALHEKM_03443, ALHEKM_02217